One subsystem of Model Exported from COBRA Toolbox (emilpaulitz/PCM), a genome-scale metabolic model of an organism or community that the file does not name: 3 reactions and 10 genes.

1. acetyl-CoA:acetyl-CoA C-acetyltransferase, EC 2.3.1.16, 2.3.1.9
   2 [FA0705] CoA 2:0 [Acetyl coenzyme A] + 4 H+, proton <-> CoA + Acetoacetyl-CoA  (chloroplast)
   Genes: lcl_NC_052240.1_prot_XP_038712383.1_1550 or lcl_NC_052241.1_prot_XP_038713021.1_538 or lcl_NC_052253.1_prot_XP_038693918.1_285
   Note: Evidence and GPR from Uniprot or BRENDA

2. acetyl-CoA:acetoacetyl-CoA C-acetyltransferase (thioester-hydrolysing, carboxymethyl-forming), EC 2.3.3.10
   H2O, water + [FA0705] CoA 2:0 [Acetyl coenzyme A] + Acetoacetyl-CoA -> CoA + (S)-3-Hydroxy-3-methylglutaryl-CoA  (chloroplast)
   Genes: Potri.003G120300 or Potri.001G111700 or Potri.003G120400
   Note: Evidence and GPR from Uniprot or BRENDA

3. (S)-3-hydroxy-3-methylglutaryl-CoA acetoacetate-lyase (acetyl-CoA-forming), EC 4.1.3.4
   (S)-3-Hydroxy-3-methylglutaryl-CoA -> [FA0705] CoA 2:0 [Acetyl coenzyme A] + 4 H+, proton + Acetoacetate  (chloroplast)
   Genes: Potri.001G274100 or Potri.009G068600 or Potri.006G036800 or Potri.016G035100
   Note: Evidence and GPR from Uniprot or BRENDA

Genes: lcl_NC_052240.1_prot_XP_038712383.1_1550, lcl_NC_052241.1_prot_XP_038713021.1_538, lcl_NC_052253.1_prot_XP_038693918.1_285, Potri.001G274100, Potri.009G068600, Potri.006G036800, Potri.016G035100, Potri.003G120300, Potri.001G111700, Potri.003G120400

Subsystem: MetaCyc:ketogenesis